# Metabolic pathways - Lupinus angustifolius (narrow-leaved blue lupine) (part 11 of 14)
KEGG pathway lang01100
Organism: Lupinus angustifolius (narrow-leaved blue lupine) (Eukaryotes > Plants > Eudicots > Pea family)
The steps and any description are KEGG's general ones. This genome's genes are matched to them by orthology.

Further reactions:
  alpha,alpha'-Trehalose 6-phosphate <=> alpha,alpha-Trehalose. alpha,alpha'-Trehalose 6-phosphate + H2O <=> alpha,alpha-Trehalose + Orthophosphate (R02778, EC 3.1.3.12). Catalysed by trehalose 6-phosphate phosphatase: 109325751, 109326251, 109326275, 109327383, 109327447, 109327595, 109335394, 109343656, 109348916, 109356028, 109359372, 109361017, 109361289, 109361640; trehalose 6-phosphate synthase/phosphatase: 109325952, 109331309, 109331906, 109332943, 109334444, 109334583, 109337769, 109341730, 109346840, 109349724, 109351872, 109354398, 109355152, 109356573, 109359452, 109360717, 109362584.
  Cellobiose <=> D-Glucose. Cellobiose + H2O <=> 2 D-Glucose (R00306, EC 3.2.1.21). Catalysed by beta-glucosidase: 109325810, 109325961, 109333250, 109340022, 109349529, 109351302, 109351547, 109352044, 109355429, 109355432, 109356901, 109357626; beta-glucosidase: 109330295, 109334662, 109335846, 109335847, 109337560, 109338466, 109354794; beta-glucosidase: 109334162, 109334164, 109352899, 109358694.
  Cellulose <=> Cellodextrin. Cellulose + H2O <=> Cellulose + Cellodextrin (R11307, EC 3.2.1.4). Catalysed by endoglucanase: 109328109, 109329759, 109330320, 109331198, 109334822, 109335021, 109336384, 109343426, 109343807, 109344052, 109345493, 109346160, 109346293, 109347204, 109349749, 109349914, 109352812, 109353062, 109353176, 109353230, 109356122, 109359397, 109360121, 109363464.
  Cellodextrin <=> Cellobiose. Cellodextrin + (n-2) H2O <=> (n-2) D-Glucose + Cellobiose (R02887, EC 3.2.1.21). Catalysed by beta-glucosidase: 109325810, 109325961, 109333250, 109340022, 109349529, 109351302, 109351547, 109352044, 109355429, 109355432, 109356901, 109357626; beta-glucosidase: 109330295, 109334662, 109335846, 109335847, 109337560, 109338466, 109354794; beta-glucosidase: 109334162, 109334164, 109352899, 109358694.
  Cellodextrin <=> Cellobiose (R11308, EC 3.2.1.4). Catalysed by endoglucanase: 109328109, 109329759, 109330320, 109331198, 109334822, 109335021, 109336384, 109343426, 109343807, 109344052, 109345493, 109346160, 109346293, 109347204, 109349749, 109349914, 109352812, 109353062, 109353176, 109353230, 109356122, 109359397, 109360121, 109363464.
  1,3-beta-D-Glucan <=> D-Glucose. 1,3-beta-D-Glucan + H2O <=> D-Glucose + 1,3-beta-D-Glucan (R00308, EC 3.2.1.39). Catalysed by glucan endo-1,3-beta-glucosidase 1/2/3: 109330132, 109334922, 109339748, 109345128, 109349744, 109352427, 109362930; glucan endo-1,3-beta-glucosidase 4: 109338849, 109360412; glucan endo-1,3-beta-glucosidase 5/6: 109327200, 109343704, 109350692, 109358172.
  beta-D-Glucoside <=> D-Glucose. beta-D-Glucoside + H2O <=> D-Glucose + ROH (R03527, EC 3.2.1.21). Catalysed by beta-glucosidase: 109325810, 109325961, 109333250, 109340022, 109349529, 109351302, 109351547, 109352044, 109355429, 109355432, 109356901, 109357626; beta-glucosidase: 109330295, 109334662, 109335846, 109335847, 109337560, 109338466, 109354794; beta-glucosidase: 109334162, 109334164, 109352899, 109358694.
  UDP-glucuronate <=> UDP-apiose. UDP-glucuronate <=> UDP-apiose + CO2 (R01386). Catalysed by UDP-apiose/xylose synthase: 109341907, 109342778, 109351701, 109355288.
  D-Glucuronolactone <=> D-Glucarate. D-Glucuronolactone + NAD+ + 2 H2O <=> D-Glucarate + NADH + H+ (R02957, EC 1.2.1.3). Catalysed by aldehyde dehydrogenase (NAD+): 109327179, 109327180, 109331610, 109332944, 109333428, 109337765, 109343374, 109350163, 109351565, 109357703, 109360260, 109362731; aldehyde dehydrogenase family 7 member A1: 109326919.
  O-Succinyl-L-homoserine <=> 2-Oxobutanoate. O-Succinyl-L-homoserine + H2O <=> 2-Oxobutanoate + Succinate + Ammonia (R00999, EC 2.5.1.48). Catalysed by cystathionine gamma-synthase: 109336012.
  O-Succinyl-L-homoserine <=> L-Homocysteine. O-Succinyl-L-homoserine + Hydrogen sulfide <=> L-Homocysteine + Succinate (R01288, EC 2.5.1.48). Catalysed by cystathionine gamma-synthase: 109336012.
  (GlcNAc)3 (LFuc)1 (Man)3 (Asn)1 <=> (GlcNAc)3 (LFuc)2 (Man)3. GDP-L-fucose + G10770 <=> GDP + G05477 (R11318, EC 2.4.1.214). Catalysed by glycoprotein 3-alpha-L-fucosyltransferase: 109331404, 109333305, 109349444.
  (GlcNAc)4 (Man)3 (Asn)1 <=> (GlcNAc)4 (Man)3 (Xyl)1 (Asn)1. UDP-D-xylose + G00015 <=> UDP + G00179 (R06016, EC 2.4.2.38). Catalysed by glycoprotein 2-beta-D-xylosyltransferase: 109330108.
  (GlcNAc)4 (Man)3 (Xyl)1 (Asn)1 <=> (GlcNAc)4 (LFuc)1 (Man)3 (Xyl)1 (Asn)1. GDP-L-fucose + G00179 <=> GDP + G13056 (R09318, EC 2.4.1.214). Catalysed by glycoprotein 3-alpha-L-fucosyltransferase: 109331404, 109333305, 109349444.
  Indole-3-acetaldehyde <=> Indole-3-acetate. Indole-3-acetaldehyde + NAD+ + H2O <=> Indole-3-acetate + NADH + H+ (R02678, EC 1.2.1.3). Catalysed by aldehyde dehydrogenase (NAD+): 109327179, 109327180, 109331610, 109332944, 109333428, 109337765, 109343374, 109350163, 109351565, 109357703, 109360260, 109362731; aldehyde dehydrogenase family 7 member A1: 109326919.
  Indolepyruvate <=> Indole-3-acetate. Indolepyruvate + NADPH + H+ + Oxygen <=> Indole-3-acetate + NADP+ + H2O + CO2 (R10181, EC 1.14.13.168). Catalysed by indole-3-pyruvate monooxygenase: 109327434, 109331449, 109332485, 109332676, 109333841, 109337140, 109339531, 109342997, 109344195, 109344420, 109345976, 109348434, 109349795, 109352767, 109356449, 109357843, 109357886, 109363440.
  (Indol-3-yl)acetamide <=> Indole-3-acetate. (Indol-3-yl)acetamide + H2O <=> Indole-3-acetate + Ammonia (R03096, EC 3.5.1.4). Catalysed by amidase: 109338729, 109346194, 109353201, 109354298.
  Indolylmethylthiohydroximate <=> Indolylmethyl-desulfoglucosinolate. Indolylmethylthiohydroximate + UDP-glucose <=> Indolylmethyl-desulfoglucosinolate + UDP (R08164, EC 2.4.1.195). Catalysed by N-hydroxythioamide S-beta-glucosyltransferase: 109330572, 109332223.
  L-Tryptophan <=> Indolepyruvate. L-Tryptophan + Pyruvate <=> Indolepyruvate + L-Alanine (R10180, EC 2.6.1.99). Catalysed by L-tryptophan---pyruvate aminotransferase: 109330662, 109332717, 109342780, 109362513.
  3,4-Dihydroxy-L-phenylalanine <=> L-Tyrosine. Oxygen + 2 L-Tyrosine <=> 2 3,4-Dihydroxy-L-phenylalanine (R00031, EC 1.10.3.1). Catalysed by polyphenol oxidase: 109329642, 109333626, 109334359, 109334478, 109334479.
  3,4-Dihydroxy-L-phenylalanine <=> Dopaquinone. Oxygen + 2 3,4-Dihydroxy-L-phenylalanine <=> 2 Dopaquinone + 2 H2O (R00045, EC 1.10.3.1). Catalysed by polyphenol oxidase: 109329642, 109333626, 109334359, 109334478, 109334479.
  3-Hydroxyanthranilate <=> Cinnavalininate. 2 3-Hydroxyanthranilate + 4 Oxygen <=> Cinnavalininate + 2 Superoxide + 2 Hydrogen peroxide + 2 H+ (R02670, EC 1.11.1.6). Catalysed by catalase: 109326586, 109354971.
  Nicotinate D-ribonucleotide <=> Nicotinate. Nicotinate D-ribonucleotide + Diphosphate + ADP + Orthophosphate <=> Nicotinate + 5-Phospho-alpha-D-ribose 1-diphosphate + ATP + H2O + H+ (R01724, EC 6.3.4.21). Catalysed by nicotinate phosphoribosyltransferase: 109331347, 109338936, 109350107.
  Nicotinate D-ribonucleotide <=> Deamino-NAD+. Deamino-NAD+ + H2O <=> AMP + Nicotinate D-ribonucleotide (R03004, EC 3.6.1.22, 3.6.1.9). Catalysed by ectonucleotide pyrophosphatase/phosphodiesterase family member 1/3: 109349867, 109358599; NAD+ diphosphatase: 109328743, 109343590, 109362961.
  Nicotinate D-ribonucleotide <=> Nicotinate D-ribonucleoside. Nicotinate D-ribonucleotide + H2O <=> Nicotinate D-ribonucleoside + Orthophosphate (R03346, EC 3.1.3.5, 3.1.3.-). Catalysed by 5'/3'-nucleotidase: 109342908, 109351267, 109354664; pyrimidine and pyridine-specific 5'-nucleotidase: 109335414, 109354344.
  Nicotinate D-ribonucleoside <=> Nicotinate. Nicotinate D-ribonucleoside + H2O <=> Nicotinate + D-Ribose (R10046, EC 3.2.2.3). Catalysed by uridine nucleosidase: 109330896, 109339232, 109357494.
  NAD+ <=> NADP+. ATP + NAD+ <=> ADP + NADP+ (R00104, EC 2.7.1.23). Catalysed by NAD+ kinase: 109328345, 109334445, 109337861, 109351875, 109355555.
  NAD+ <=> Nicotinamide. NAD+ + Histone N6-acetyl-L-lysine + H2O <=> Nicotinamide + Histone-L-lysine + O-Acetyl-ADP-ribose + H+ (R10633, EC 2.3.1.286). Catalysed by NAD-dependent protein deacetylase/lipoamidase sirtuin 4: 109327154; NAD-dependent protein deacetylase sirtuin 6: 109350303.
  NAD+ <=> Nicotinamide. NAD+ + Protein N6-acetyl-L-lysine + H2O <=> Nicotinamide + Protein lysine + O-Acetyl-ADP-ribose + H+ (R10634, EC 2.3.1.286). Catalysed by NAD-dependent protein deacetylase/lipoamidase sirtuin 4: 109327154; NAD-dependent protein deacetylase sirtuin 6: 109350303.
  dGDP <=> dGTP. dGTP + Pyruvate <=> dGDP + Phosphoenolpyruvate (R01858, EC 2.7.1.40). Catalysed by pyruvate kinase: 109325644, 109326850, 109328307, 109331213, 109331600, 109333019, 109335786, 109338256, 109338628, 109341014, 109346076, 109346173, 109347247, 109348858, 109349514, 109352275, 109354492, 109354611, 109355929.
  dGDP <=> dGMP. ATP + dGMP <=> ADP + dGDP (R02090, EC 2.7.4.8). Catalysed by guanylate kinase: 109334682, 109334820, 109348231.
  dCDP <=> dCMP. ATP + dCMP <=> ADP + dCDP (R01665, EC 2.7.4.14). Catalysed by UMP-CMP kinase: 109325760, 109352230, 109363653.
  dCDP <=> dCMP. dCDP + H2O <=> dCMP + Orthophosphate (R01667, EC 3.6.1.12). Catalysed by dCTP diphosphatase: 109352748, 109359141, 109359939, 109362544.
  Links Enzyme N6-(lipoyl)lysine + 4-Methyl-2-oxopentanoate and [Dihydrolipoyllysine-residue (2-methylpropanoyl)transferase] S-(3-methylbutanoyl)dihydrolipoyllysine. 4-Methyl-2-oxopentanoate + Enzyme N6-(lipoyl)lysine <=> [Dihydrolipoyllysine-residue (2-methylpropanoyl)transferase] S-(3-methylbutanoyl)dihydrolipoyllysine + CO2 (R01702, EC 1.2.4.4). Catalysed by 2-oxoisovalerate dehydrogenase E1 component subunit alpha: 109327092, 109328572; 2-oxoisovalerate dehydrogenase E1 component subunit beta: 109351461.
  (22S)-22-Hydroxycampest-4-en-3-one <=> Campest-4-en-3-one. Campest-4-en-3-one + Oxygen + [Reduced NADPH---hemoprotein reductase] <=> (22S)-22-Hydroxycampest-4-en-3-one + [Oxidized NADPH---hemoprotein reductase] + H2O (R07452, EC 1.14.14.178). Catalysed by steroid 22S-hydroxylase: 109331920, 109348687; steroid 22S-hydroxylase: 109350644.
  22alpha-Hydroxy-5alpha-campestan-3-one <=> 5alpha-Campestan-3-one. 5alpha-Campestan-3-one + Oxygen + [Reduced NADPH---hemoprotein reductase] <=> 22alpha-Hydroxy-5alpha-campestan-3-one + [Oxidized NADPH---hemoprotein reductase] + H2O (R07453, EC 1.14.14.178). Catalysed by steroid 22S-hydroxylase: 109331920, 109348687; steroid 22S-hydroxylase: 109350644.
  5alpha-Campestan-3-one <=> Campest-4-en-3-one. Campest-4-en-3-one + NADPH + H+ <=> 5alpha-Campestan-3-one + NADP+ (R07429, EC 1.3.1.22). Catalysed by steroid 5-alpha-reductase: 109360730.
  6-Deoxoteasterone <=> 6-Deoxocathasterone. 6-Deoxocathasterone + Oxygen <=> 6-Deoxoteasterone + H2O (R07448, EC 1.14.-.-). Catalysed by 3-epi-6-deoxocathasterone 23-monooxygenase: 109348710; 3-epi-6-deoxocathasterone 23-monooxygenase: 109358278.
  3-Dehydro-6-deoxoteasterone <=> 6-Deoxoteasterone. 6-Deoxoteasterone + [Reduced NADPH---hemoprotein reductase] + Oxygen <=> 3-Dehydro-6-deoxoteasterone + [Oxidized NADPH---hemoprotein reductase] + 2 H2O (R12965, EC 1.14.19.79). Catalysed by 3beta,22alpha-dihydroxysteroid 3-dehydrogenase: 109338900, 109345069.
  1,4-beta-D-Mannan <=> D-Mannose. 1,4-beta-D-Mannan + (n-1) H2O <=> n D-Mannose (R01332, EC 3.2.1.78). Catalysed by mannan endo-1,4-beta-mannosidase: 109325857, 109327907, 109331659, 109332586, 109339493, 109343249, 109350382, 109351834, 109352688, 109352814, 109353624, 109361157, 109362601.
  GDP-mannose <=> GDP-L-gulose (R07672, EC 5.1.3.18). Catalysed by GDP-D-mannose 3', 5'-epimerase: 109336358, 109354284.
  GDP-L-gulose <=> GDP-L-galactose (R07673, EC 5.1.3.-). Catalysed by GDP-D-mannose 3', 5'-epimerase: 109336358, 109354284.
  Ascorbate <=> Dehydroascorbate. Oxygen + 2 Ascorbate <=> 2 Dehydroascorbate + 2 H2O (R00068, EC 1.10.3.3). Catalysed by L-ascorbate oxidase: 109330592, 109331691, 109331912, 109332114, 109344096, 109344097, 109344964, 109349522, 109349587.
  Ascorbate <=> Monodehydroascorbate. NAD+ + 2 Ascorbate <=> NADH + 2 Monodehydroascorbate + H+ (R00095, EC 1.6.5.4). Catalysed by monodehydroascorbate reductase (NADH): 109334795, 109336207, 109337387, 109347278, 109348332, 109354873.
  Ascorbate <=> Dehydroascorbate. Ascorbate + Hydrogen peroxide <=> Dehydroascorbate + 2 H2O (R00644, EC 1.11.1.11). Catalysed by L-ascorbate peroxidase: 109325078, 109328226, 109328584, 109332963, 109343738, 109344314, 109348741, 109351626, 109353210, 109355353, 109355503, 109363606.
  Ascorbate <=> Dehydroascorbate. Dehydroascorbate + 2 Glutathione <=> Glutathione disulfide + Ascorbate (R01108, EC 1.8.5.1). Catalysed by glutathione dehydrogenase/transferase: 109335897, 109345126, 109354486, 109359087.
  Ascorbate <=> Monodehydroascorbate. 2 Ascorbate + Hydrogen peroxide <=> 2 Monodehydroascorbate + 2 H2O (R09540, EC 1.11.1.11). Catalysed by L-ascorbate peroxidase: 109325078, 109328226, 109328584, 109332963, 109343738, 109344314, 109348741, 109351626, 109353210, 109355353, 109355503, 109363606.
  Formate <=> CO2. Formate + NAD+ <=> H+ + CO2 + NADH (R00519, EC 1.17.1.9). Catalysed by formate dehydrogenase: 109340033, 109340035.
  Oxalate <=> Oxalyl-CoA. ATP + Oxalate + CoA <=> AMP + Diphosphate + Oxalyl-CoA (R01558, EC 6.2.1.8). Catalysed by oxalate---CoA ligase: 109352222, 109354855.
  4-Guanidinobutanamide <=> 4-Guanidinobutanoate. 4-Guanidinobutanamide + H2O <=> 4-Guanidinobutanoate + Ammonia (R03180, EC 3.5.1.4). Catalysed by amidase: 109338729, 109346194, 109353201, 109354298.
  Indole <=> L-Tryptophan. L-Serine + Indole <=> L-Tryptophan + H2O (R00674, EC 4.2.1.20). Catalysed by tryptophan synthase alpha chain: 109357459; tryptophan synthase beta chain: 109334507, 109348531, 109350905; tryptophan synthase beta chain: 109336496.
  Pyridoxal phosphate <=> Pyridoxamine phosphate. Pyridoxamine phosphate + H2O + Oxygen <=> Pyridoxal phosphate + Ammonia + Hydrogen peroxide (R00277, EC 1.4.3.5). Catalysed by pyridoxamine 5'-phosphate oxidase: 109361026.
  Pyridoxamine phosphate <=> Pyridoxamine. ATP + Pyridoxamine <=> ADP + Pyridoxamine phosphate (R02493, EC 2.7.1.35). Catalysed by pyridoxine kinase: 109330336.
  Pyridoxamine phosphate <=> Pyridoxamine. Pyridoxamine + Orthophosphate <=> Pyridoxamine phosphate + H2O (R02494, EC 3.1.3.74). Catalysed by pyridoxal phosphate phosphatase PHOSPHO2: 109330654, 109333633, 109342895, 109347845, 109350457, 109351250, 109351251, 109356029.
  D-Gluconic acid <=> 6-Phospho-D-gluconate. ATP + D-Gluconic acid <=> ADP + 6-Phospho-D-gluconate (R01737, EC 2.7.1.12). Catalysed by gluconokinase: 109331916.
  O-Phospho-L-serine <=> L-Cysteine. O-Phospho-L-serine + Hydrogen sulfide <=> L-Cysteine + Orthophosphate (R07274, EC 2.5.1.47). Catalysed by cysteine synthase: 109335738, 109335741, 109335801, 109340990, 109345777, 109348542, 109349410, 109357763, 109360202.
  N-Formyl-4-amino-5-aminomethyl-2-methylpyrimidine <=> 4-Amino-5-aminomethyl-2-methylpyrimidine. N-Formyl-4-amino-5-aminomethyl-2-methylpyrimidine + H2O <=> 4-Amino-5-aminomethyl-2-methylpyrimidine + Formate (R11313, EC 3.5.1.-). Catalysed by formylaminopyrimidine deformylase / aminopyrimidine aminohydrolase: 109333773, 109363178.
  4-Amino-5-aminomethyl-2-methylpyrimidine <=> 4-Amino-5-hydroxymethyl-2-methylpyrimidine. 4-Amino-5-aminomethyl-2-methylpyrimidine + H2O <=> 4-Amino-5-hydroxymethyl-2-methylpyrimidine + Ammonia (R09993, EC 3.5.99.-). Catalysed by formylaminopyrimidine deformylase / aminopyrimidine aminohydrolase: 109333773, 109363178; thiamine phosphate phosphatase / amino-HMP aminohydrolase: 109335945.
  Androstenedione <=> 5alpha-Androstane-3,17-dione. 5alpha-Androstane-3,17-dione + NADP+ <=> Androstenedione + NADPH + H+ (R10242, EC 1.3.1.22). Catalysed by 3-oxo-5-alpha-steroid 4-dehydrogenase 3 / polyprenol reductase: 109325126.
  Estrone <=> Estradiol-17beta. Estradiol-17beta + NAD+ <=> Estrone + NADH + H+ (R02352, EC 1.1.1.62). Catalysed by 17beta-estradiol 17-dehydrogenase / very-long-chain 3-oxoacyl-CoA reductase: 109326503, 109326504, 109328037, 109362474.
  Estriol <=> 16alpha-Hydroxyestrone. Estriol + NAD+ <=> 16alpha-Hydroxyestrone + NADH + H+ (R04681, EC 1.1.1.62). Catalysed by 17beta-estradiol 17-dehydrogenase / very-long-chain 3-oxoacyl-CoA reductase: 109326503, 109326504, 109328037, 109362474.
  Estriol <=> 16alpha-Hydroxyestrone. Estriol + NADP+ <=> 16alpha-Hydroxyestrone + NADPH + H+ (R04682, EC 1.1.1.62). Catalysed by 17beta-estradiol 17-dehydrogenase / very-long-chain 3-oxoacyl-CoA reductase: 109326503, 109326504, 109328037, 109362474.
  Estrone <=> Estradiol-17beta. Estradiol-17beta + NADP+ <=> Estrone + NADPH + H+ (R02353, EC 1.1.1.62). Catalysed by 17beta-estradiol 17-dehydrogenase / very-long-chain 3-oxoacyl-CoA reductase: 109326503, 109326504, 109328037, 109362474.
  Thymidine <=> dTMP. ATP + Thymidine <=> ADP + dTMP (R01567, EC 2.7.1.21). Catalysed by thymidine kinase: 109350680.
  dTMP <=> dTDP. dTDP + H2O <=> dTMP + Orthophosphate (R02092, EC 3.6.1.5). Catalysed by apyrase: 109357095, 109360758; apyrase: 109337182, 109347590, 109354843, 109357816, 109358598.
  dTDP <=> dTTP. dTTP + H2O <=> dTDP + Orthophosphate (R02095, EC 3.6.1.5). Catalysed by apyrase: 109357095, 109360758; apyrase: 109337182, 109347590, 109354843, 109357816, 109358598.
  dTTP <=> dTMP. dTTP + H2O <=> dTMP + Diphosphate (R11323, EC 3.6.1.9). Catalysed by ectonucleotide pyrophosphatase/phosphodiesterase family member 1/3: 109349867, 109358599.
  Thymidine <=> dTMP. dTMP + H2O <=> Thymidine + Orthophosphate (R01569, EC 3.1.3.5, 3.1.3.89). Catalysed by 5'/3'-nucleotidase: 109342908, 109351267, 109354664; 5'-deoxynucleotidase: 109336974, 109339438, 109355754.
  8-Amino-7-oxononanoate <=> 7,8-Diaminononanoate. Spermidine + 8-Amino-7-oxononanoate <=> N-(3-Aminopropyl)-4-aminobutanal + 7,8-Diaminononanoate (R13517, EC 2.6.1.127). Catalysed by bifunctional dethiobiotin synthetase / spermidine---8-amino-7-oxononanoate transaminase: 109362250.
  7,8-Diaminononanoate <=> 8-Amino-7-(carboxyamino)nonanoate. 7,8-Diaminononanoate + CO2 <=> 8-Amino-7-(carboxyamino)nonanoate (R12933, EC 6.3.3.3). Catalysed by bifunctional dethiobiotin synthetase / spermidine---8-amino-7-oxononanoate transaminase: 109362250.
  Biotin <=> Biotinyl-5'-AMP. ATP + Biotin <=> Diphosphate + Biotinyl-5'-AMP (R01074, EC 6.3.4.10, 6.3.4.11, 6.3.4.15, 6.3.4.9). Catalysed by biotin---protein ligase: 109340049.
  Biotinyl-5'-AMP <=> Holo-[carboxylase]. Biotinyl-5'-AMP + Apo-[carboxylase] <=> AMP + Holo-[carboxylase] (R05145, EC 6.3.4.10, 6.3.4.11, 6.3.4.15, 6.3.4.9). Catalysed by biotin---protein ligase: 109340049.
  Allantoate <=> (S)-Ureidoglycine. Allantoate + H2O <=> (S)-Ureidoglycine + Ammonia + CO2 (R02423, EC 3.5.3.9). Catalysed by allantoate deiminase: 109334875, 109345026.
  (S)-Ureidoglycine <=> (S)-Ureidoglycolate. (S)-Ureidoglycine + H2O <=> (S)-Ureidoglycolate + Ammonia (R05554, EC 3.5.3.26). Catalysed by (S)-ureidoglycine aminohydrolase: 109331682.
  (S)-Ureidoglycolate <=> Ammonia + Glyoxylate. (S)-Ureidoglycolate + H2O <=> Glyoxylate + 2 Ammonia + CO2 (R00469, EC 3.5.1.116). Catalysed by ureidoglycolate amidohydrolase: 109339698, 109359038.
  Urea <=> HCO3-. Urea + 2 H2O <=> HCO3- + 2 Ammonia (R13420, EC 3.5.1.5). Catalysed by urease: 109360889.
  HCO3- <=> CO2. HCO3- + H+ <=> CO2 + H2O (R10092, EC 4.2.1.1). Catalysed by carbonic anhydrase: 109333033, 109334594, 109336458, 109337749, 109338478, 109342573, 109345662, 109354680; carbonic anhydrase: 109334052, 109335323, 109347605, 109356768, 109361099.
  ADP-glucose <=> D-Glucose 1-phosphate. ADP-glucose + H2O <=> AMP + D-Glucose 1-phosphate (R00951, EC 3.6.1.21). Catalysed by ADP-sugar diphosphatase: 109349988.
  Starch <=> Dextrin. Starch <=> Dextrin + Maltose (R02112, EC 3.2.1.1, 3.2.1.2). Catalysed by alpha-amylase: 109340106, 109340107, 109350156, 109353504, 109357860, 109360725; beta-amylase: 109331222, 109331651, 109331716, 109332766, 109337068, 109338569, 109349601, 109357821, 109358869.
  Maltodextrin <=> Maltose. Maltodextrin + H2O <=> Maltose (R11262, EC 3.2.1.1, 3.2.1.2). Catalysed by alpha-amylase: 109340106, 109340107, 109350156, 109353504, 109357860, 109360725; beta-amylase: 109331222, 109331651, 109331716, 109332766, 109337068, 109338569, 109349601, 109357821, 109358869.
  Maltose <=> D-Glucose. Maltose + H2O <=> 2 D-Glucose (R00028, EC 3.2.1.20). Catalysed by alpha-glucosidase: 109329462.
  Maltose <=> D-Glucose. Amylose + n D-Glucose <=> n Maltose (R05196, EC 2.4.1.25). Catalysed by 4-alpha-glucanotransferase: 109337666, 109358472.
  6-Pyruvoyltetrahydropterin <=> 6-Lactoyl-5,6,7,8-tetrahydropterin. 6-Lactoyl-5,6,7,8-tetrahydropterin + NADP+ <=> 6-Pyruvoyltetrahydropterin + NADPH + H+ (R04285, EC 1.1.1.184). Catalysed by carbonyl reductase 1: 109326482, 109337255, 109340831, 109340991, 109349784, 109361997, 109362223.
  7,8-Dihydrobiopterin <=> Sepiapterin. 7,8-Dihydrobiopterin + NADP+ <=> Sepiapterin + NADPH + H+ (R02975, EC 1.1.1.184). Catalysed by carbonyl reductase 1: 109326482, 109337255, 109340831, 109340991, 109349784, 109361997, 109362223.
  4a-Hydroxytetrahydrobiopterin <=> Dihydrobiopterin. 4a-Hydroxytetrahydrobiopterin <=> Dihydrobiopterin + H2O (R04734, EC 4.2.1.96). Catalysed by 4a-hydroxytetrahydrobiopterin dehydratase: 109328910, 109346039, 109362667.
  O-Acetyl-L-serine <=> S-Sulfo-L-cysteine. O-Acetyl-L-serine + Thiosulfate <=> S-Sulfo-L-cysteine + Acetate (R03132, EC 2.5.1.144). Catalysed by S-sulfo-L-cysteine synthase (O-acetyl-L-serine-dependent): 109358717.
  Naringenin <=> Naringenin 7-O-beta-D-glucoside. Naringenin 7-O-beta-D-glucoside + H2O <=> Naringenin + beta-D-Glucose (R13081, EC 3.2.1.21). Catalysed by beta-glucosidase: 109330295, 109334662, 109335846, 109335847, 109337560, 109338466, 109354794; beta-glucosidase: 109334162, 109334164, 109352899, 109358694.
  Apigenin <=> Luteolin. Apigenin + [Reduced NADPH---hemoprotein reductase] + Oxygen <=> Luteolin + [Oxidized NADPH---hemoprotein reductase] + H2O (R06537, EC 1.14.14.82). Catalysed by flavonoid 3'-monooxygenase: 109344553, 109353774.
  Apigenin <=> Naringenin. Naringenin + [Reduced NADPH---hemoprotein reductase] + Oxygen <=> Apigenin + [Oxidized NADPH---hemoprotein reductase] + 2 H2O (R12278, EC 1.14.19.76). Catalysed by flavone synthase II: 109351612, 109351614.
  Tyramine <=> 4-Hydroxyphenylacetaldehyde. Tyramine + H2O + Oxygen <=> 4-Hydroxyphenylacetaldehyde + Ammonia + Hydrogen peroxide (R02382, EC 1.4.3.21). Catalysed by primary-amine oxidase: 109328478, 109333054, 109343584, 109344947, 109352951, 109355914, 109362517.
  Very-long-chain acyl-CoA <=> Very-long-chain trans-2,3-dehydroacyl-CoA. Very-long-chain acyl-CoA + NADP+ <=> Very-long-chain trans-2,3-dehydroacyl-CoA + NADPH + H+ (R10828, EC 1.3.1.93). Catalysed by very-long-chain enoyl-CoA reductase: 109356796, 109361041.
  1,3-Diaminopropane <=> 3-Aminopropanal. 1,3-Diaminopropane + Oxygen + H2O <=> 3-Aminopropanal + Ammonia + Hydrogen peroxide (R03139, EC 1.4.3.21). Catalysed by primary-amine oxidase: 109328478, 109333054, 109343584, 109344947, 109352951, 109355914, 109362517.
  (S)-4-Hydroxymandelonitrile <=> Dhurrin. Dhurrin + H2O <=> (S)-4-Hydroxymandelonitrile + beta-D-Glucose (R10035, EC 3.2.1.21). Catalysed by beta-glucosidase: 109325810, 109325961, 109333250, 109340022, 109349529, 109351302, 109351547, 109352044, 109355429, 109355432, 109356901, 109357626; beta-glucosidase: 109330295, 109334662, 109335846, 109335847, 109337560, 109338466, 109354794; beta-glucosidase: 109334162, 109334164, 109352899, 109358694.
  Sphinganine <=> Sphinganine 1-phosphate. ATP + Sphinganine <=> ADP + Sphinganine 1-phosphate (R02976, EC 2.7.1.91). Catalysed by sphingosine kinase: 109333659, 109339010.
  Sphinganine 1-phosphate <=> Ethanolamine phosphate. Sphinganine 1-phosphate <=> Ethanolamine phosphate + Hexadecanal (R02464, EC 4.1.2.27). Catalysed by sphinganine-1-phosphate aldolase: 109354787.
  Sphinganine <=> Dihydroceramide. Dihydroceramide + H2O <=> Fatty acid + Sphinganine (R06518, EC 3.5.1.23). Catalysed by dihydroceramidase: 109328887, 109333823, 109352790, 109362925; neutral ceramidase: 109342140, 109360228.
  Dihydroceramide <=> Phytoceramide. Dihydroceramide + 2 Ferrocytochrome b5 + Oxygen + 2 H+ <=> Phytoceramide + 2 Ferricytochrome b5 + H2O (R06526, EC 1.14.18.5). Catalysed by sphinganine C4-monooxygenase: 109340230, 109346735, 109354594, 109356666.
  Sphinganine <=> Phytosphingosine. Sphinganine + 2 Ferrocytochrome b5 + Oxygen + 2 H+ <=> Phytosphingosine + 2 Ferricytochrome b5 + H2O (R06525, EC 1.14.18.5). Catalysed by sphinganine C4-monooxygenase: 109340230, 109346735, 109354594, 109356666.
  Phytosphingosine <=> Phytoceramide. Phytoceramide + H2O <=> Fatty acid + Phytosphingosine (R06528, EC 3.5.1.23). Catalysed by neutral ceramidase: 109342140, 109360228.
  N-Acylsphingosine <=> Ceramide 1-phosphate. ATP + N-Acylsphingosine <=> ADP + Ceramide 1-phosphate (R01495, EC 2.7.1.138). Catalysed by ceramide kinase: 109338293, 109346008.
  N-Acylsphingosine <=> Glucosylceramide. Glucosylceramide + H2O <=> D-Glucose + N-Acylsphingosine (R01498, EC 3.2.1.45). Catalysed by non-lysosomal glucosylceramidase: 109341470, 109346126, 109360623.
  S-(Hydroxymethyl)glutathione <=> S-Formylglutathione. S-(Hydroxymethyl)glutathione + NAD+ <=> S-Formylglutathione + NADH + H+ (R06983, EC 1.1.1.284). Catalysed by S-(hydroxymethyl)glutathione dehydrogenase / alcohol dehydrogenase: 109334552, 109338291, 109356795, 109360296.
  S-Formylglutathione <=> Formate. S-Formylglutathione + H2O <=> Formate + Glutathione (R00527, EC 3.1.2.12). Catalysed by S-formylglutathione hydrolase: 109347511.
  (GlcNAc)2 (Man)5 (Asn)1 <=> (GlcNAc)3 (Man)5 (Asn)1. UDP-N-acetyl-D-glucosamine + G00012 <=> UDP + G00013 (R05983, EC 2.4.1.101). Catalysed by alpha-1,3-mannosyl-glycoprotein beta-1,2-N-acetylglucosaminyltransferase: 109328357.
  D-Galacturonate <=> 1-Phospho-alpha-D-galacturonate. ATP + D-Galacturonate <=> ADP + 1-Phospho-alpha-D-galacturonate (R01980, EC 2.7.1.44). Catalysed by galacturonokinase: 109330460, 109349868.
  Molybdoenzyme molybdenum cofactor <=> Thio-molybdenum cofactor. Molybdoenzyme molybdenum cofactor + L-Cysteine + Reduced acceptor + H+ <=> Thio-molybdenum cofactor + L-Alanine + H2O + Acceptor (R11583, EC 2.8.1.9). Catalysed by molybdenum cofactor sulfurtransferase: 109325633.
  Dopamine <=> 3,4-Dihydroxyphenylacetaldehyde. Dopamine + H2O + Oxygen <=> 3,4-Dihydroxyphenylacetaldehyde + Ammonia + Hydrogen peroxide (R04300, EC 1.4.3.21). Catalysed by primary-amine oxidase: 109328478, 109333054, 109343584, 109344947, 109352951, 109355914, 109362517.
  gamma-L-Glutamyl-L-cysteine <=> 5-Oxoproline + L-Cysteine (R02743, EC 4.3.2.9). Catalysed by gamma-glutamylcyclotransferase, plant: 109326518, 109327376, 109344182, 109359215.
  5-Oxoproline <=> L-Glutamate. ATP + 5-Oxoproline + 2 H2O <=> ADP + Orthophosphate + L-Glutamate (R00251, EC 3.5.2.9). Catalysed by 5-oxoprolinase (ATP-hydrolysing): 109333351, 109349277.
  Propanoate <=> Propanoyl-CoA. ATP + Propanoate + CoA <=> AMP + Diphosphate + Propanoyl-CoA (R00925, EC 6.2.1.1). Catalysed by acetyl-CoA synthetase: 109335386, 109340881, 109340884.
  D-Tagatose 6-phosphate <=> D-Tagatose 1,6-bisphosphate. D-Tagatose 6-phosphate + ATP <=> D-Tagatose 1,6-bisphosphate + ADP (R03236, EC 2.7.1.11). Catalysed by 6-phosphofructokinase 1: 109327047, 109332368, 109332882, 109336022, 109342712, 109344230, 109349157, 109358906.
  D-Tagatose 6-phosphate <=> D-Tagatose 1,6-bisphosphate. CTP + D-Tagatose 6-phosphate <=> CDP + D-Tagatose 1,6-bisphosphate (R03237, EC 2.7.1.11). Catalysed by 6-phosphofructokinase 1: 109327047, 109332368, 109332882, 109336022, 109342712, 109344230, 109349157, 109358906.
  D-Tagatose 6-phosphate <=> D-Tagatose 1,6-bisphosphate. UTP + D-Tagatose 6-phosphate <=> UDP + D-Tagatose 1,6-bisphosphate (R03238, EC 2.7.1.11). Catalysed by 6-phosphofructokinase 1: 109327047, 109332368, 109332882, 109336022, 109342712, 109344230, 109349157, 109358906.
  D-Tagatose 6-phosphate <=> D-Tagatose 1,6-bisphosphate. ITP + D-Tagatose 6-phosphate <=> IDP + D-Tagatose 1,6-bisphosphate (R03239, EC 2.7.1.11). Catalysed by 6-phosphofructokinase 1: 109327047, 109332368, 109332882, 109336022, 109342712, 109344230, 109349157, 109358906.
  D-myo-Inositol 1,4,5-trisphosphate <=> 1D-myo-Inositol 1,4-bisphosphate. D-myo-Inositol 1,4,5-trisphosphate + H2O <=> 1D-myo-Inositol 1,4-bisphosphate + Orthophosphate (R03394, EC 3.1.3.56). Catalysed by type I inositol polyphosphate 5-phosphatase IP5P1/2: 109349586.
